Cardiolipin Biosynthesis CL(13:0/15:0/25:0/a-25:0) (SMP0304022)

Organism: Mus musculus
Category: Metabolite Pathway / Metabolic

Summary:
Cardiolipin (CL) is an important component of the inner mitochondrial membrane where it constitutes about 20% of the total lipid composition. It is essential for the optimal function of numerous enzymes that are involved in mitochondrial energy metabolism (Wikipedia). Cardiolipin biosynthesis occurs mainly in the mitochondria, but there also exists an alternative synthesis route for CDP-diacylglycerol that takes place in the endoplasmic reticulum. This second route may supplement this pathway. All membrane-localized enzymes are coloured dark green in the image. First, dihydroxyacetone phosphate (or glycerone phosphate) from glycolysis is used by the cytosolic enzyme glycerol-3-phosphate dehydrogenase [NAD(+)] to synthesize sn-glycerol 3-phosphate. Second, the mitochondrial outer membrane enzyme glycerol-3-phosphate acyltransferase esterifies an acyl-group to the sn-1 position of sn-glycerol 3-phosphate to form 1-acyl-sn-glycerol 3-phosphate (lysophosphatidic acid or LPA). Third, the enzyme 1-acyl-sn-glycerol-3-phosphate acyltransferase converts LPA into phosphatidic acid (PA or 1,2-diacyl-sn-glycerol 3-phosphate) by esterifying an acyl-group to the sn-2 position of the glycerol backbone. PA is then transferred to the inner mitochondrial membrane to continue cardiolipin synthesis. Fourth, magnesium-dependent phosphatidate cytidylyltransferase catalyzes the conversion of PA into CDP-diacylglycerol. Fifth, CDP-diacylglycerol--glycerol-3-phosphate 3-phosphatidyltransferase synthesizes phosphatidylglycerophosphate (PGP). Sixth, phosphatidylglycerophosphatase and protein-tyrosine phosphatase dephosphorylates PGP to form phosphatidylglycerol (PG). Last, cardiolipin synthase catalyzes the synthesis of cardiolipin by transferring a phosphatidyl group from a second CDP-diacylglycerol to PG. It requires a divalent metal cation cofactor.

References:
PMID 3027100, PMID 3755721, PMID 3015943, PMID 1721057, PMID 16682971, PMID 16141072